One subsystem of AGORA2 Salmonella enterica subsp enterica serovar Agona str 51 E 09, a genome-scale metabolic model of Salmonella enterica subsp enterica serovar Agona str 51 E 09, version 2.01: 8 reactions and 18 genes.

1. Aminobutyraldehyde Dehydrogenase, EC 1.2.1.-, 1.2.1.19, 1.2.1.3
   4-Aminobutanal + H2O + NAD+ => 4-Aminobutanoate + 2 H+ + NADH  (cytosol)
   Genes: (WP_000183988.1 or WP_001075642.1 or WP_000985847.1 or SA51_RS07800 or WP_000153505.1 or WP_001097674.1) or SA51_RS14410 or (WP_000799940.1 or WP_001289141.1 or SA51_RS26325)

2. 4-Aminobutyraldehyde:nad[c]+ oxidoreductase, EC 1.2.1.3
   4-Aminobutanal + H2O + NADP+ <=> 4-Aminobutanoate + 2 H+ + NADPH  (cytosol)
   Genes: WP_000183988.1 or WP_001097674.1 or WP_001075642.1 or SA51_RS07800 or WP_000985847.1 or WP_000153505.1

3. Aspartate 1-Decarboxylase, EC 4.1.1.11, 4.1.1.15
   L-aspartate + H+ => beta-alanine + CO2  (cytosol)
   Genes: 1265628.3.4184.peg

4. beta-Alanyl-N(pai)-methyl-L-histidine hydrolase
   Anserine + H2O <=> 3-Methylhistidine + beta-alanine  (cytosol)
   Genes: WP_000444529.1

5. N-(D-1-carboxyethyl)-beta-alanine:NAD+ oxidoreductase(beta-alanine-forming)
   beta-Alanopine + H2O + NAD+ <=> beta-alanine + H+ + NADH + Pyruvate  (cytosol)
   Genes: SA51_RS08070 or WP_000624379.1

6. N-Acetyl-beta-alanine amidohydrolase
   H2O + N-Acetyl-beta-alanine <=> Acetate + beta-alanine  (cytosol)
   Genes: WP_000271186.1 or SA51_RS27810

7. beta-Alanyl-CoA cmmonia-lyase
   beta-Alanyl-CoA <=> H+ + Ammonium + acryloyl-CoA(4-)  (cytosol)
   Genes: WP_001230059.1 or SA51_RS19520

8. Beta-Aminopropion Aldehyde:NAD+ Oxidoreductase
   beta-Aminopropion aldehyde + H2O + NAD+ => beta-alanine + 2 H+ + NADH  (cytosol)
   Genes: WP_001097674.1 or WP_000153505.1 or WP_001075642.1 or SA51_RS07800 or WP_000985847.1 or WP_000183988.1

Subsystem: Beta-alanine metabolism